One subsystem of L_lactis_310 (DriesClose/Validation-PaRMMoSaHN), a genome-scale metabolic model of an organism or community that the file does not name: 5 reactions and 3 genes.

1. L-Serine hydro-lyase (adding homocysteine), EC 4.2.1.22, 4.2.1.21
   L-Serine + Homocysteine <=> H2O + Cystathionine  (cytosol)
   Genes: MAHDIM_02975 or MAHDIM_04660
   KEGG R01289; MetaNetX MNXR106903

2. L-Serine hydro-lyase (adding homocysteine), EC 4.2.1.22, 4.2.1.21
   L-Serine + Selenohomocysteine <=> H2O + Selenocystathionine  (cytosol)
   Genes: MAHDIM_02975 or MAHDIM_04660
   KEGG R04942; MetaNetX MNXR104317

3. L-serine hydro-lyase (adding homocysteine; L-cystathionine-forming), EC 4.2.1.22, 4.2.1.21
   L-Serine + Homocysteine <=> H2O + (2R)-2-azaniumyl-4-{[(2R)-2-azaniumyl-2-carboxylatoethyl]sulfanyl}butanoate  (cytosol)
   Genes: MAHDIM_02975 or MAHDIM_04660

4. L-cysteine hydrogen-sulfide-lyase (adding sulfite; L-cysteate-forming), EC 4.4.1.10
   L-Cysteine + Sulfite => H+ + H2S + L-Cysteate  (cytosol)
   Genes: MAHDIM_09255
   KEGG R00901; MetaNetX MNXR106739

5. L-serine hydro-lyase (adding hydrogen sulfide, L-cysteine-forming), EC 4.2.1.22, 4.2.1.21
   H+ + L-Serine + H2S <=> H2O + L-Cysteine  (cytosol)
   Genes: MAHDIM_02975 or MAHDIM_04660
   KEGG R00891; MetaNetX MNXR96986

Subsystem: PWY-8359